Pathway: Metabolic pathways - Meiothermus taiwanensis (part 6 of 8)
KEGG pathway mtai01100
Organism: Meiothermus taiwanensis (Prokaryotes > Bacteria > Deinococcota > Meiothermus)
Derived from the reference map by orthology, which does not show that the pathway is active here.

## Further reactions
  2-Deoxy-5-keto-D-gluconic acid 6-phosphate <=> 2-Deoxy-5-keto-D-gluconic acid. 2-Deoxy-5-keto-D-gluconic acid + ATP <=> 2-Deoxy-5-keto-D-gluconic acid 6-phosphate + ADP (R05661, EC 2.7.1.92). Catalysed by 5-dehydro-2-deoxygluconokinase: iolC (Mtai_v1c12610).
  D-Ribulose 5-phosphate <=> D-Ribulose. ATP + D-Ribulose <=> ADP + D-Ribulose 5-phosphate (R01526, EC 2.7.1.16). Catalysed by L-ribulokinase: Mtai_v1c09290.
  Guanosine 3'-diphosphate 5'-triphosphate <=> Guanosine 3',5'-bis(diphosphate). Guanosine 3'-diphosphate 5'-triphosphate + H2O <=> Guanosine 3',5'-bis(diphosphate) + Orthophosphate (R03409, EC 3.6.1.11, 3.6.1.40). Catalysed by exopolyphosphatase / guanosine-5'-triphosphate,3'-diphosphate pyrophosphatase: Mtai_v1c17230.
  GDP <=> GTP. GTP + Pyruvate <=> GDP + Phosphoenolpyruvate (R00430, EC 2.7.1.40). Catalysed by pyruvate kinase: pyk.
  Guanine <=> GMP. GMP + Diphosphate <=> Guanine + 5-Phospho-alpha-D-ribose 1-diphosphate (R01229, EC 2.4.2.8). Catalysed by hypoxanthine phosphoribosyltransferase: Mtai_v1c23550.
  Xanthine <=> Xanthosine 5'-phosphate. Xanthosine 5'-phosphate + Diphosphate <=> Xanthine + 5-Phospho-alpha-D-ribose 1-diphosphate (R02142, EC 2.4.2.8). Catalysed by hypoxanthine phosphoribosyltransferase: Mtai_v1c23550.
  Xanthosine 5'-phosphate <=> Xanthosine. Xanthosine 5'-phosphate + H2O <=> Xanthosine + Orthophosphate (R02719, EC 3.1.3.5). Catalysed by 5'/3'-nucleotidase: Mtai_v1c17170, Mtai_v1c18420; 5'-nucleotidase / UDP-sugar diphosphatase: Mtai_v1c22520.
  Xanthosine <=> Xanthine. Xanthosine + Orthophosphate <=> Xanthine + alpha-D-Ribose 1-phosphate (R02297, EC 2.4.2.1). Catalysed by purine-nucleoside phosphorylase: Mtai_v1c12550; purine-nucleoside phosphorylase: Mtai_v1c01610.
  dGTP <=> dGMP. dGTP + H2O <=> dGMP + Diphosphate (R01855, EC 3.6.1.-). Catalysed by XTP/dITP diphosphohydrolase: Mtai_v1c18380.
  dGTP <=> Deoxyguanosine. dGTP + H2O <=> Deoxyguanosine + Triphosphate (R01856, EC 3.1.5.1). Catalysed by dGTPase: Mtai_v1c06440.
  Deoxyguanosine <=> dGMP. dGMP + H2O <=> Deoxyguanosine + Orthophosphate (R01968, EC 3.1.3.5). Catalysed by 5'/3'-nucleotidase: Mtai_v1c17170, Mtai_v1c18420; 5'-nucleotidase / UDP-sugar diphosphatase: Mtai_v1c22520.
  Deoxyguanosine <=> Guanine. Deoxyguanosine + Orthophosphate <=> Guanine + 2-Deoxy-D-ribose 1-phosphate (R01969, EC 2.4.2.1). Catalysed by purine-nucleoside phosphorylase: Mtai_v1c12550; purine-nucleoside phosphorylase: Mtai_v1c01610.
  Dihydrofolate <=> Folate. Dihydrofolate + NAD+ <=> Folate + NADH + H+ (R02235, EC 1.5.1.3). Catalysed by dihydrofolate reductase: Mtai_v1c11120.
  Folate <=> Tetrahydrofolate. Tetrahydrofolate + 2 NAD+ <=> Folate + 2 NADH + 2 H+ (R00937, EC 1.5.1.3). Catalysed by dihydrofolate reductase: Mtai_v1c11120.
  Tetrahydrofolate <=> 10-Formyltetrahydrofolate. 10-Formyltetrahydrofolate + H2O <=> Formate + Tetrahydrofolate (R00944, EC 3.5.1.10). Catalysed by formyltetrahydrofolate deformylase: Mtai_v1c25290.
  Folinic acid <=> 5,10-Methenyltetrahydrofolate. ATP + Folinic acid + H+ <=> ADP + Orthophosphate + 5,10-Methenyltetrahydrofolate (R02301, EC 6.3.3.2). Catalysed by 5-formyltetrahydrofolate cyclo-ligase: Mtai_v1c06180, Mtai_v1c17990.
  Tetrahydrofolate <=> 10-Formyltetrahydrofolate. L-Methionyl-tRNA + 10-Formyltetrahydrofolate <=> Tetrahydrofolate + N-Formylmethionyl-tRNA (R03940, EC 2.1.2.9). Catalysed by methionyl-tRNA formyltransferase: Mtai_v1c21180.
  Tetrahydrofolate <=> 5,10-Methenyltetrahydrofolate. 5'-Phosphoribosylglycinamide + 5,10-Methenyltetrahydrofolate + H2O <=> 5'-Phosphoribosyl-N-formylglycinamide + Tetrahydrofolate (R04326, EC 2.1.2.2). Catalysed by phosphoribosylglycinamide formyltransferase 1: Mtai_v1c00920.
  Folate <=> Tetrahydrofolate. Tetrahydrofolate + 2 NADP+ <=> Folate + 2 NADPH + 2 H+ (R00940, EC 1.5.1.3). Catalysed by dihydrofolate reductase: Mtai_v1c11120.
  Dihydrofolate <=> Folate. Dihydrofolate + NADP+ <=> Folate + NADPH + H+ (R02236, EC 1.5.1.3). Catalysed by dihydrofolate reductase: Mtai_v1c11120.
  L-Methionine <=> Methanethiol. O-Acetyl-L-homoserine + Methanethiol <=> L-Methionine + Acetate (R00651, EC 2.5.1.49). Catalysed by O-acetylhomoserine (thiol)-lyase: Mtai_v1c04050, Mtai_v1c12500.
  Thiosulfate <=> Sulfite. Thiosulfate + Cyanide ion <=> Sulfite + Thiocyanate (R01931, EC 2.8.1.1). Catalysed by thiosulfate/3-mercaptopyruvate sulfurtransferase: Mtai_v1c01380, Mtai_v1c06730, Mtai_v1c26790; thiosulfate sulfurtransferase: Mtai_v1c00200.
  Adenosine <=> Adenine. Adenosine + Orthophosphate <=> Adenine + alpha-D-Ribose 1-phosphate (R01561, EC 2.4.2.1). Catalysed by purine-nucleoside phosphorylase: Mtai_v1c12550; purine-nucleoside phosphorylase: Mtai_v1c01610; purine-nucleoside/S-methyl-5'-thioadenosine phosphorylase / adenosine deaminase: Mtai_v1c06980.
  AMP <=> Adenine. AMP + Diphosphate <=> Adenine + 5-Phospho-alpha-D-ribose 1-diphosphate (R00190, EC 2.4.2.7). Catalysed by adenine phosphoribosyltransferase: Mtai_v1c23720, Mtai_v1c23730.
  P1,P4-Bis(5'-adenosyl)tetraphosphate <=> ATP. P1,P4-Bis(5'-adenosyl)tetraphosphate + H2O <=> ATP + AMP (R00184, EC 3.6.1.61). Catalysed by diadenosine hexaphosphate hydrolase (ATP-forming): Mtai_v1c13500.
  dATP <=> dADP. dATP + Pyruvate <=> dADP + Phosphoenolpyruvate (R01138, EC 2.7.1.40). Catalysed by pyruvate kinase: pyk.
  dADP <=> dAMP. ATP + dAMP <=> ADP + dADP (R01547, EC 2.7.4.3). Catalysed by adenylate kinase: Mtai_v1c05390.
  dAMP <=> Deoxyadenosine. dAMP + H2O <=> Deoxyadenosine + Orthophosphate (R02088, EC 3.1.3.5). Catalysed by 5'/3'-nucleotidase: Mtai_v1c17170, Mtai_v1c18420; 5'-nucleotidase / UDP-sugar diphosphatase: Mtai_v1c22520.
  Deoxyadenosine <=> Adenine. Deoxyadenosine + Orthophosphate <=> Adenine + 2-Deoxy-D-ribose 1-phosphate (R02557, EC 2.4.2.1). Catalysed by purine-nucleoside phosphorylase: Mtai_v1c12550; purine-nucleoside phosphorylase: Mtai_v1c01610.
  dAMP <=> Deoxyadenosine. ATP + Deoxyadenosine <=> ADP + dAMP (R02089, EC 2.7.1.76). Catalysed by deoxyadenosine/deoxycytidine kinase: Mtai_v1c05530.
  S-Methyl-5-thio-D-ribulose 1-phosphate <=> S-Methyl-1-thio-D-xylulose 5-phosphate (R12718, EC 5.3.3.23). Catalysed by S-methyl-5-thioribulose 1-phosphate isomerase: Mtai_v1c06550.
  S-Methyl-1-thio-D-xylulose 5-phosphate <=> 1-Deoxy-D-xylulose 5-phosphate. S-Methyl-1-thio-D-xylulose 5-phosphate + Glutathione <=> 1-Deoxy-D-xylulose 5-phosphate + S-(Methylsulfanyl)glutathione (R12946, EC 2.8.4.6). Catalysed by S-methyl-1-thioxylulose 5-phosphate methylthiotransferase: Mtai_v1c06540.
  Cob(I)yrinate a,c diamide <=> Adenosyl cobyrinate a,c diamide. Cob(I)yrinate a,c diamide + ATP <=> Adenosyl cobyrinate a,c diamide + Triphosphate (R05220, EC 2.5.1.17). Catalysed by cob(I)alamin adenosyltransferase: Mtai_v1c06220.
  1-(5'-Phosphoribosyl)-5-amino-4-imidazolecarboxamide <=> 5-Amino-4-imidazolecarboxyamide. 1-(5'-Phosphoribosyl)-5-amino-4-imidazolecarboxamide + Diphosphate <=> 5-Amino-4-imidazolecarboxyamide + 5-Phospho-alpha-D-ribose 1-diphosphate (R04378, EC 2.4.2.7). Catalysed by adenine phosphoribosyltransferase: Mtai_v1c23720, Mtai_v1c23730.
  Hypoxanthine <=> Adenine. Adenine + H2O <=> Hypoxanthine + Ammonia (R01244, EC 3.5.4.2). Catalysed by adenine deaminase: Mtai_v1c15100.
  Hypoxanthine <=> Deoxyinosine. Deoxyinosine + Orthophosphate <=> Hypoxanthine + 2-Deoxy-D-ribose 1-phosphate (R02748, EC 2.4.2.1). Catalysed by purine-nucleoside phosphorylase: Mtai_v1c12550; purine-nucleoside phosphorylase: Mtai_v1c01610.
  IMP <=> Hypoxanthine. IMP + Diphosphate <=> Hypoxanthine + 5-Phospho-alpha-D-ribose 1-diphosphate (R01132, EC 2.4.2.8). Catalysed by hypoxanthine phosphoribosyltransferase: Mtai_v1c23550.
  Dimethylallyl diphosphate <=> tRNA containing 6-isopentenyladenosine. Dimethylallyl diphosphate + tRNA adenine <=> Diphosphate + tRNA containing 6-isopentenyladenosine (R01122, EC 2.5.1.75). Catalysed by tRNA dimethylallyltransferase: Mtai_v1c16200.
  3-Methyl-2-oxobutanoic acid <=> [Dihydrolipoyllysine-residue (2-methylpropanoyl)transferase] S-(2-methylpropanoyl)dihydrolipoyllysine. 3-Methyl-2-oxobutanoic acid + Enzyme N6-(lipoyl)lysine <=> [Dihydrolipoyllysine-residue (2-methylpropanoyl)transferase] S-(2-methylpropanoyl)dihydrolipoyllysine + CO2 (R01701, EC 1.2.4.4). Catalysed by 2-oxoisovalerate dehydrogenase E1 component subunit alpha: Mtai_v1c07480; 2-oxoisovalerate dehydrogenase E1 component subunit beta: Mtai_v1c07470.
  2-Oxobutanoate <=> 2-(alpha-Hydroxypropyl)thiamine diphosphate. 2-Oxobutanoate + Thiamin diphosphate <=> 2-(alpha-Hydroxypropyl)thiamine diphosphate + CO2 (R10996, EC 1.2.4.4). Catalysed by 2-oxoisovalerate dehydrogenase E1 component subunit alpha: Mtai_v1c07480; 2-oxoisovalerate dehydrogenase E1 component subunit beta: Mtai_v1c07470.
  2-(alpha-Hydroxypropyl)thiamine diphosphate <=> Enzyme N6-(S-propyldihydrolipoyl)lysine. 2-(alpha-Hydroxypropyl)thiamine diphosphate + Enzyme N6-(lipoyl)lysine <=> Enzyme N6-(S-propyldihydrolipoyl)lysine + Thiamin diphosphate (R10997, EC 1.2.4.4). Catalysed by 2-oxoisovalerate dehydrogenase E1 component subunit alpha: Mtai_v1c07480; 2-oxoisovalerate dehydrogenase E1 component subunit beta: Mtai_v1c07470.
  (S)-3-Methyl-2-oxopentanoic acid <=> [Dihydrolipoyllysine-residue (2-methylpropanoyl)transferase] S-(2-methylbutanoyl)dihydrolipoyllysine. (S)-3-Methyl-2-oxopentanoic acid + Enzyme N6-(lipoyl)lysine <=> [Dihydrolipoyllysine-residue (2-methylpropanoyl)transferase] S-(2-methylbutanoyl)dihydrolipoyllysine + CO2 (R04225, EC 1.2.4.4). Catalysed by 2-oxoisovalerate dehydrogenase E1 component subunit alpha: Mtai_v1c07480; 2-oxoisovalerate dehydrogenase E1 component subunit beta: Mtai_v1c07470.
  (S)-2-Methylbutanoyl-CoA <=> [Dihydrolipoyllysine-residue (2-methylpropanoyl)transferase] S-(2-methylbutanoyl)dihydrolipoyllysine. (S)-2-Methylbutanoyl-CoA + Enzyme N6-(dihydrolipoyl)lysine <=> CoA + [Dihydrolipoyllysine-residue (2-methylpropanoyl)transferase] S-(2-methylbutanoyl)dihydrolipoyllysine (R03174, EC 2.3.1.168). Catalysed by 2-oxoisovalerate dehydrogenase E2 component (dihydrolipoyl transacylase): pdhC.
  alpha-D-Glucose <=> D-Fructose (R00878, EC 5.3.1.5). Catalysed by xylose isomerase: Mtai_v1c04460.
  D-Fructose <=> D-Fructose 6-phosphate. ATP + D-Fructose <=> ADP + D-Fructose 6-phosphate (R00760, EC 2.7.1.4). Catalysed by fructokinase: scrK (Mtai_v1c04880), Mtai_v1c19860.
  D-Fructose 1-phosphate <=> Glycerone phosphate. D-Fructose 1-phosphate <=> Glycerone phosphate + D-Glyceraldehyde (R02568, EC 4.1.2.13). Catalysed by fructose-bisphosphate aldolase, class II: Mtai_v1c02200; fructose-bisphosphate aldolase, class I: Mtai_v1c29350.
  alpha-D-Glucose <=> beta-D-Glucose (R01602, EC 5.1.3.3). Catalysed by aldose 1-epimerase: Mtai_v1c13740.
  beta-D-Glucose <=> beta-D-Glucose 6-phosphate. ATP + beta-D-Glucose <=> ADP + beta-D-Glucose 6-phosphate (R01600, EC 2.7.1.2). Catalysed by glucokinase: Mtai_v1c04290.
  CTP <=> CMP. CTP + H2O <=> CMP + Diphosphate (R00515, EC 3.6.1.-). Catalysed by nucleoside triphosphate pyrophosphatase: Mtai_v1c21670.
  CMP <=> Cytidine. CMP + H2O <=> Cytidine + Orthophosphate (R00511, EC 3.1.3.5). Catalysed by 5'/3'-nucleotidase: Mtai_v1c17170, Mtai_v1c18420; 5'-nucleotidase / UDP-sugar diphosphatase: Mtai_v1c22520.
  Cytidine <=> Uridine. Cytidine + H2O <=> Uridine + Ammonia (R01878, EC 3.5.4.5). Catalysed by cytidine deaminase: Mtai_v1c11340.
  Uracil <=> Pseudouridine 5'-phosphate. Uracil + D-Ribose 5-phosphate <=> Pseudouridine 5'-phosphate + H2O (R01055, EC 4.2.1.70). Catalysed by pseudouridylate synthase: Mtai_v1c18840.
  CMP <=> Cytidine. ATP + Cytidine <=> ADP + CMP (R00513, EC 2.7.1.48). Catalysed by uridine kinase: Mtai_v1c19850.
  CMP <=> Cytidine. UTP + Cytidine <=> UDP + CMP (R00516). Catalysed by uridine kinase: Mtai_v1c19850.
  CMP <=> Cytidine. GTP + Cytidine <=> GDP + CMP (R00517, EC 2.7.1.48). Catalysed by uridine kinase: Mtai_v1c19850.
  CMP <=> Cytidine. dATP + Cytidine <=> dADP + CMP (R01548). Catalysed by uridine kinase: Mtai_v1c19850.
  CMP <=> Cytidine. dGTP + Cytidine <=> dGDP + CMP (R02091). Catalysed by uridine kinase: Mtai_v1c19850.
  CMP <=> Cytidine. dCTP + Cytidine <=> dCDP + CMP (R02371). Catalysed by uridine kinase: Mtai_v1c19850.
  CMP <=> Cytidine. dUTP + Cytidine <=> dUDP + CMP (R02372). Catalysed by uridine kinase: Mtai_v1c19850.
  CDP <=> CMP. ATP + CMP <=> ADP + CDP (R00512, EC 2.7.4.25). Catalysed by CMP/dCMP kinase: Mtai_v1c04020.
  dCTP <=> dUTP. dCTP + H2O <=> dUTP + Ammonia (R02325, EC 3.5.4.13). Catalysed by dCTP deaminase: Mtai_v1c02620.
  dUDP <=> dUMP. ATP + dUMP <=> ADP + dUDP (R02098, EC 2.7.4.9). Catalysed by dTMP kinase: Mtai_v1c06130.
  L-Pipecolate <=> Delta1-Piperideine-2-carboxylate. L-Pipecolate + NAD+ <=> Delta1-Piperideine-2-carboxylate + NADH + H+ (R02201, EC 1.5.1.1). Catalysed by 1-piperideine-2-carboxylate/1-pyrroline-2-carboxylate reductase [NAD(P)H]: Mtai_v1c03530.
  L-Serine <=> 5,10-Methylenetetrahydromethanopterin. L-Serine + 5,6,7,8-Tetrahydromethanopterin <=> 5,10-Methylenetetrahydromethanopterin + Glycine + H2O (R09099, EC 2.1.2.1). Catalysed by glycine hydroxymethyltransferase: Mtai_v1c01900.
  Chitobiose <=> N-Acetyl-D-glucosamine. Chitobiose + H2O <=> 2 N-Acetyl-D-glucosamine (R00022, EC 3.2.1.52). Catalysed by beta-N-acetylhexosaminidase: Mtai_v1c24400.
  Uroporphyrinogen I <=> Coproporphyrinogen I. Uroporphyrinogen I <=> Coproporphyrinogen I + 4 CO2 (R04972, EC 4.1.1.37). Catalysed by uroporphyrinogen decarboxylase: Mtai_v1c15730.
  Protoporphyrin <=> Magnesium protoporphyrin. ATP + Protoporphyrin + Magnesium cation + H2O <=> ADP + Orthophosphate + Magnesium protoporphyrin + 2 H+ (R03877, EC 6.6.1.1). Catalysed by magnesium chelatase subunit I: Mtai_v1c20450.
  Heme <=> Heme O. Heme + H2O + trans,trans-Farnesyl diphosphate <=> Heme O + Diphosphate (R07411, EC 2.5.1.141). Catalysed by heme o synthase: Mtai_v1c04500.
  Heme O <=> Heme A. Heme O + H2O + 2 Acceptor <=> Heme A + 2 Reduced acceptor (R07412, EC 1.17.99.9). Catalysed by heme a synthase: Mtai_v1c04490.
  L-Proline <=> 1-Pyrroline-2-carboxylate. L-Proline + NAD+ <=> 1-Pyrroline-2-carboxylate + NADH + H+ (R01246, EC 1.5.1.1). Catalysed by 1-piperideine-2-carboxylate/1-pyrroline-2-carboxylate reductase [NAD(P)H]: Mtai_v1c03530.
  L-Proline <=> 1-Pyrroline-2-carboxylate. L-Proline + NADP+ <=> 1-Pyrroline-2-carboxylate + NADPH + H+ (R01249, EC 1.5.1.1). Catalysed by 1-piperideine-2-carboxylate/1-pyrroline-2-carboxylate reductase [NAD(P)H]: Mtai_v1c03530.
  Hydroxyproline <=> L-1-Pyrroline-3-hydroxy-5-carboxylate. Hydroxyproline + NAD+ <=> L-1-Pyrroline-3-hydroxy-5-carboxylate + NADH + H+ (R03291, EC 1.5.1.2). Catalysed by pyrroline-5-carboxylate reductase: Mtai_v1c16300.
  Hydroxyproline <=> L-1-Pyrroline-3-hydroxy-5-carboxylate. Hydroxyproline + NADP+ <=> L-1-Pyrroline-3-hydroxy-5-carboxylate + NADPH + H+ (R03293, EC 1.5.1.2). Catalysed by pyrroline-5-carboxylate reductase: Mtai_v1c16300.
  alpha-D-Ribose 1-phosphate <=> D-Ribose 5-phosphate (R01057, EC 5.4.2.2, 5.4.2.7). Catalysed by phosphoglucomutase: Mtai_v1c09340; phosphopentomutase: Mtai_v1c02460.
  UMP <=> UTP. UTP + H2O <=> UMP + Diphosphate (R00662, EC 3.6.1.-). Catalysed by nucleoside triphosphate pyrophosphatase: Mtai_v1c21670.
  UMP <=> Uridine. UMP + H2O <=> Uridine + Orthophosphate (R00963, EC 3.1.3.5). Catalysed by 5'/3'-nucleotidase: Mtai_v1c17170, Mtai_v1c18420; 5'-nucleotidase / UDP-sugar diphosphatase: Mtai_v1c22520.
  UMP <=> Uracil. UMP + Diphosphate <=> Uracil + 5-Phospho-alpha-D-ribose 1-diphosphate (R00966, EC 2.4.2.9). Catalysed by uracil phosphoribosyltransferase: Mtai_v1c20140; pyrimidine operon attenuation protein / uracil phosphoribosyltransferase: Mtai_v1c04860.
  UMP <=> Uridine. UTP + Uridine <=> UDP + UMP (R00967). Catalysed by uridine kinase: Mtai_v1c19850.
  UMP <=> Uridine. GTP + Uridine <=> GDP + UMP (R00968, EC 2.7.1.48). Catalysed by uridine kinase: Mtai_v1c19850.
  UMP <=> Uridine. ITP + Uridine <=> IDP + UMP (R00970). Catalysed by uridine kinase: Mtai_v1c19850.
  UMP <=> Uridine. dGTP + Uridine <=> dGDP + UMP (R01880). Catalysed by uridine kinase: Mtai_v1c19850.
  UMP <=> Uridine. dTTP + Uridine <=> dTDP + UMP (R02097). Catalysed by uridine kinase: Mtai_v1c19850.
  UMP <=> Uridine. dCTP + Uridine <=> dCDP + UMP (R02327). Catalysed by uridine kinase: Mtai_v1c19850.
  UMP <=> Uridine. dUTP + Uridine <=> dUDP + UMP (R02332). Catalysed by uridine kinase: Mtai_v1c19850.
  Riboflavin <=> FMN. FMN + H2O <=> Riboflavin + Orthophosphate (R00548, EC 3.1.3.102, 3.1.3.2). Catalysed by tartrate-resistant acid phosphatase type 5: Mtai_v1c23750; FMN hydrolase / 5-amino-6-(5-phospho-D-ribitylamino)uracil phosphatase: Mtai_v1c01660, Mtai_v1c07700.
  Thiamin diphosphate <=> Thiamin triphosphate. Thiamin diphosphate + ADP <=> Thiamin triphosphate + AMP (R11319, EC 2.7.4.3). Catalysed by adenylate kinase: Mtai_v1c05390.
  Inositol 1-phosphate <=> myo-Inositol. Inositol 1-phosphate + H2O <=> myo-Inositol + Orthophosphate (R01185, EC 3.1.3.25). Catalysed by myo-inositol-1(or 4)-monophosphatase: Mtai_v1c00950.
  myo-Inositol <=> 2,4,6/3,5-Pentahydroxycyclohexanone. myo-Inositol + NAD+ <=> 2,4,6/3,5-Pentahydroxycyclohexanone + NADH + H+ (R01183, EC 1.1.1.18). Catalysed by myo-inositol 2-dehydrogenase / D-chiro-inositol 1-dehydrogenase: Mtai_v1c12590.
  2,4,6/3,5-Pentahydroxycyclohexanone <=> 3D-3,5/4-Trihydroxycyclohexane-1,2-dione. 2,4,6/3,5-Pentahydroxycyclohexanone <=> 3D-3,5/4-Trihydroxycyclohexane-1,2-dione + H2O (R02782, EC 4.2.1.44). Catalysed by inosose dehydratase: iolE (Mtai_v1c12620).
  3D-3,5/4-Trihydroxycyclohexane-1,2-dione <=> 5-Deoxy-D-glucuronate. 3D-3,5/4-Trihydroxycyclohexane-1,2-dione + H2O <=> 5-Deoxy-D-glucuronate (R08603, EC 3.7.1.22). Catalysed by 3D-(3,5/4)-trihydroxycyclohexane-1,2-dione acylhydrolase (decyclizing): iolD (Mtai_v1c12630).
  5-Deoxy-D-glucuronate <=> 2-Deoxy-5-keto-D-gluconic acid (R08503, EC 5.3.1.30). Catalysed by 5-deoxy-glucuronate isomerase: iolB (Mtai_v1c12580), iolB (Mtai_v1c25680).
  Menaquinone <=> Menaquinol. Menaquinone + H+ + NADH <=> Menaquinol + NAD+ (R02964, EC 1.6.5.2). Catalysed by NAD(P)H dehydrogenase (quinone): Mtai_v1c17970.
  4-Hydroxybenzoate <=> 3,4-Dihydroxybenzoate. 4-Hydroxybenzoate + Oxygen + NADPH + H+ <=> 3,4-Dihydroxybenzoate + NADP+ + H2O (R01298, EC 1.14.13.2). Catalysed by p-hydroxybenzoate 3-monooxygenase: Mtai_v1c22870.
  2-Polyprenyl-6-methoxy-1,4-benzoquinone <=> 2-Polyprenyl-3-methyl-6-methoxy-1,4-benzoquinone. 2-Polyprenyl-6-methoxy-1,4-benzoquinone + S-Adenosyl-L-methionine <=> 2-Polyprenyl-3-methyl-6-methoxy-1,4-benzoquinone + S-Adenosyl-L-homocysteine (R08774). Catalysed by demethylmenaquinone methyltransferase / 2-methoxy-6-polyprenyl-1,4-benzoquinol methylase: Mtai_v1c13080.
  meso-2,6-Diaminoheptanedioate <=> UDP-N-acetylmuramoyl-L-alanyl-gamma-D-glutamyl-meso-2,6-diaminopimelate. ATP + UDP-N-acetylmuramoyl-L-alanyl-D-glutamate + meso-2,6-Diaminoheptanedioate <=> ADP + Orthophosphate + UDP-N-acetylmuramoyl-L-alanyl-gamma-D-glutamyl-meso-2,6-diaminopimelate (R02788, EC 6.3.2.13). Catalysed by UDP-N-acetylmuramoyl-L-alanyl-D-glutamate--2,6-diaminopimelate ligase: Mtai_v1c06110.
  UDP-N-acetylmuramoyl-L-alanyl-gamma-D-glutamyl-meso-2,6-diaminopimelate <=> UDP-N-acetylmuramoyl-L-alanyl-D-glutamyl-6-carboxy-L-lysyl-D-alanyl-D-alanine. ATP + UDP-N-acetylmuramoyl-L-alanyl-gamma-D-glutamyl-meso-2,6-diaminopimelate + D-Alanyl-D-alanine <=> ADP + Orthophosphate + UDP-N-acetylmuramoyl-L-alanyl-D-glutamyl-6-carboxy-L-lysyl-D-alanyl-D-alanine (R04617, EC 6.3.2.10). Catalysed by UDP-N-acetylmuramoyl-tripeptide--D-alanyl-D-alanine ligase: murF (Mtai_v1c09870).
  UDP-N-acetylmuramoyl-L-alanyl-D-glutamyl-6-carboxy-L-lysyl-D-alanyl-D-alanine <=> Undecaprenyl-diphospho-N-acetylmuramoyl-L-alanyl-D-glutamyl-meso-2,6-diaminopimeloyl-D-alanyl-D-alanine. UDP-N-acetylmuramoyl-L-alanyl-D-glutamyl-6-carboxy-L-lysyl-D-alanyl-D-alanine + di-trans,poly-cis-Undecaprenyl phosphate <=> UMP + Undecaprenyl-diphospho-N-acetylmuramoyl-L-alanyl-D-glutamyl-meso-2,6-diaminopimeloyl-D-alanyl-D-alanine (R05630, EC 2.7.8.13). Catalysed by phospho-N-acetylmuramoyl-pentapeptide-transferase: mraY (Mtai_v1c09850).
  Undecaprenyl-diphospho-N-acetylmuramoyl-L-alanyl-D-glutamyl-meso-2,6-diaminopimeloyl-D-alanyl-D-alanine <=> Undecaprenyl-diphospho-N-acetylmuramoyl-(N-acetylglucosamine)-L-alanyl-D-glutamyl-meso-2,6-diaminopimeloyl-D-alanyl-D-alanine. Undecaprenyl-diphospho-N-acetylmuramoyl-L-alanyl-D-glutamyl-meso-2,6-diaminopimeloyl-D-alanyl-D-alanine + UDP-N-acetyl-alpha-D-glucosamine <=> Undecaprenyl-diphospho-N-acetylmuramoyl-(N-acetylglucosamine)-L-alanyl-D-glutamyl-meso-2,6-diaminopimeloyl-D-alanyl-D-alanine + UDP (R05032, EC 2.4.1.227). Catalysed by UDP-N-acetylglucosamine--N-acetylmuramyl-(pentapeptide) pyrophosphoryl-undecaprenol N-acetylglucosamine transferase: Mtai_v1c09820.
  Sucrose <=> D-Glucose + D-Fructose. Sucrose + H2O <=> D-Fructose + D-Glucose (R00801, EC 3.2.1.20). Catalysed by alpha-glucosidase: Mtai_v1c08990, Mtai_v1c18080, Mtai_v1c25470.
  Sucrose <=> D-Fructose. Sucrose + Amylose <=> D-Fructose + Amylose (R01823, EC 2.4.1.4). Catalysed by amylosucrase: Mtai_v1c25460.
  Cellobiose <=> D-Glucose. Cellobiose + H2O <=> 2 D-Glucose (R00306, EC 3.2.1.21). Catalysed by beta-glucosidase: Mtai_v1c18610, Mtai_v1c25580.
  Cellulose <=> Cellodextrin. Cellulose + H2O <=> Cellulose + Cellodextrin (R11307, EC 3.2.1.4). Catalysed by endoglucanase: Mtai_v1c27890.
  Cellodextrin <=> Cellobiose. Cellodextrin + (n-2) H2O <=> (n-2) D-Glucose + Cellobiose (R02887, EC 3.2.1.21). Catalysed by beta-glucosidase: Mtai_v1c18610, Mtai_v1c25580.
  Cellodextrin <=> Cellobiose (R11308, EC 3.2.1.4). Catalysed by endoglucanase: Mtai_v1c27890.
  beta-D-Glucoside <=> D-Glucose. beta-D-Glucoside + H2O <=> D-Glucose + ROH (R03527, EC 3.2.1.21). Catalysed by beta-glucosidase: Mtai_v1c18610, Mtai_v1c25580.
  D-Glucuronolactone <=> D-Glucarate. D-Glucuronolactone + NAD+ + 2 H2O <=> D-Glucarate + NADH + H+ (R02957, EC 1.2.1.3). Catalysed by aldehyde dehydrogenase (NAD+): Mtai_v1c21630.
  2,5-Dioxopentanoate <=> 2-Oxoglutarate. 2,5-Dioxopentanoate + NAD+ + H2O <=> 2-Oxoglutarate + NADH + H+ (R11768, EC 1.2.1.-). Catalysed by alpha-ketoglutaric semialdehyde dehydrogenase: Mtai_v1c16010.
  O-Succinyl-L-homoserine <=> 2-Oxobutanoate. O-Succinyl-L-homoserine + H2O <=> 2-Oxobutanoate + Succinate + Ammonia (R00999, EC 2.5.1.48). Catalysed by cystathionine gamma-synthase: Mtai_v1c00500.
  O-Succinyl-L-homoserine <=> L-Homocysteine. O-Succinyl-L-homoserine + Hydrogen sulfide <=> L-Homocysteine + Succinate (R01288, EC 2.5.1.48). Catalysed by cystathionine gamma-synthase: Mtai_v1c00500.
  Indole-3-acetaldehyde <=> Indole-3-acetate. Indole-3-acetaldehyde + NAD+ + H2O <=> Indole-3-acetate + NADH + H+ (R02678, EC 1.2.1.3). Catalysed by aldehyde dehydrogenase (NAD+): Mtai_v1c21630.
  (Indol-3-yl)acetamide <=> Indole-3-acetate. (Indol-3-yl)acetamide + H2O <=> Indole-3-acetate + Ammonia (R03096, EC 3.5.1.4). Catalysed by amidase: Mtai_v1c01760, Mtai_v1c08730.
  Phenylacetyl-CoA <=> Phenylacetic acid. Phenylacetyl-CoA + H2O <=> Phenylacetic acid + CoA (R09840, EC 3.1.2.-). Catalysed by acyl-CoA thioesterase: Mtai_v1c16520.
  L-Formylkynurenine <=> Formylanthranilate. L-Formylkynurenine + H2O <=> Formylanthranilate + L-Alanine (R03936, EC 3.7.1.3). Catalysed by kynureninase: Mtai_v1c08710.
  Formylanthranilate <=> Anthranilate. Formylanthranilate + H2O <=> Formate + Anthranilate (R00988, EC 3.5.1.9). Catalysed by arylformamidase: Mtai_v1c19570.
  Anthranilate <=> L-Kynurenine. L-Kynurenine + H2O <=> Anthranilate + L-Alanine (R00987, EC 3.7.1.3). Catalysed by kynureninase: Mtai_v1c08710.
  Nicotinate D-ribonucleotide <=> Nicotinate D-ribonucleoside. Nicotinate D-ribonucleotide + H2O <=> Nicotinate D-ribonucleoside + Orthophosphate (R03346, EC 3.1.3.5). Catalysed by 5'/3'-nucleotidase: Mtai_v1c17170, Mtai_v1c18420; 5'-nucleotidase / UDP-sugar diphosphatase: Mtai_v1c22520.
  Nicotinate D-ribonucleoside <=> Nicotinate. Nicotinate D-ribonucleoside + Orthophosphate <=> Nicotinate + alpha-D-Ribose 1-phosphate + H+ (R02295, EC 2.4.2.1). Catalysed by purine-nucleoside phosphorylase: Mtai_v1c12550; purine-nucleoside phosphorylase: Mtai_v1c01610.
  NAD+ <=> Nicotinamide. NAD+ + Histone N6-acetyl-L-lysine + H2O <=> Nicotinamide + Histone-L-lysine + O-Acetyl-ADP-ribose + H+ (R10633, EC 2.3.1.286). Catalysed by NAD-dependent protein deacetylase/lipoamidase: Mtai_v1c09490.
  NAD+ <=> Nicotinamide. NAD+ + Protein N6-acetyl-L-lysine + H2O <=> Nicotinamide + Protein lysine + O-Acetyl-ADP-ribose + H+ (R10634, EC 2.3.1.286). Catalysed by NAD-dependent protein deacetylase/lipoamidase: Mtai_v1c09490.
  NAD+ <=> NADP+. NADPH + NAD+ + H+ <=> NADP+ + NADH + H+ (R13176, EC 7.1.1.1). Catalysed by proton-translocating NAD(P)+ transhydrogenase subunit alpha: pntA (Mtai_v1c10720), Mtai_v1c10730; proton-translocating NAD(P)+ transhydrogenase subunit beta: pntB (Mtai_v1c10740).
  dGDP <=> dGTP. dGTP + Pyruvate <=> dGDP + Phosphoenolpyruvate (R01858, EC 2.7.1.40). Catalysed by pyruvate kinase: pyk.
  dGDP <=> dGMP. ATP + dGMP <=> ADP + dGDP (R02090, EC 2.7.4.8). Catalysed by guanylate kinase: Mtai_v1c08910.
  dCDP <=> dCMP. ATP + dCMP <=> ADP + dCDP (R01665, EC 2.7.4.25). Catalysed by CMP/dCMP kinase: Mtai_v1c04020.
  Links Enzyme N6-(lipoyl)lysine + 4-Methyl-2-oxopentanoate and [Dihydrolipoyllysine-residue (2-methylpropanoyl)transferase] S-(3-methylbutanoyl)dihydrolipoyllysine. 4-Methyl-2-oxopentanoate + Enzyme N6-(lipoyl)lysine <=> [Dihydrolipoyllysine-residue (2-methylpropanoyl)transferase] S-(3-methylbutanoyl)dihydrolipoyllysine + CO2 (R01702, EC 1.2.4.4). Catalysed by 2-oxoisovalerate dehydrogenase E1 component subunit alpha: Mtai_v1c07480; 2-oxoisovalerate dehydrogenase E1 component subunit beta: Mtai_v1c07470.
  L-Alanine <=> Pyruvate. L-Alanine + NAD+ + H2O <=> Pyruvate + Ammonia + NADH + H+ (R00396, EC 1.4.1.1). Catalysed by alanine dehydrogenase: Mtai_v1c23500.
  L-Alanine <=> D-Alanine (R00401, EC 5.1.1.1). Catalysed by alanine racemase: Mtai_v1c01560.
  2,3-Dihydroxytoluene <=> 2-Hydroxy-6-keto-2,4-heptadienoate. 2,3-Dihydroxytoluene + Oxygen <=> 2-Hydroxy-6-keto-2,4-heptadienoate (R04089, EC 1.13.11.2). Catalysed by catechol 2,3-dioxygenase: Mtai_v1c18600.
  4-Guanidinobutanamide <=> 4-Guanidinobutanoate. 4-Guanidinobutanamide + H2O <=> 4-Guanidinobutanoate + Ammonia (R03180, EC 3.5.1.4). Catalysed by amidase: Mtai_v1c01760, Mtai_v1c08730.
  Indole <=> L-Tryptophan. L-Serine + Indole <=> L-Tryptophan + H2O (R00674, EC 4.2.1.20). Catalysed by tryptophan synthase alpha chain: Mtai_v1c14570; tryptophan synthase beta chain: Mtai_v1c14580.
  Pyridoxal phosphate <=> Pyridoxamine phosphate. Pyridoxamine phosphate + H2O + Oxygen <=> Pyridoxal phosphate + Ammonia + Hydrogen peroxide (R00277, EC 1.4.3.5). Catalysed by pyridoxamine 5'-phosphate oxidase: Mtai_v1c02020.
  Pyridoxamine phosphate <=> Pyridoxamine. ATP + Pyridoxamine <=> ADP + Pyridoxamine phosphate (R02493, EC 2.7.1.35). Catalysed by pyridoxine kinase: Mtai_v1c06070.
  2-Dehydro-3-deoxy-D-gluconate <=> (4S)-4,6-Dihydroxy-2,5-dioxohexanoate. 2-Dehydro-3-deoxy-D-gluconate + NAD+ <=> (4S)-4,6-Dihydroxy-2,5-dioxohexanoate + NADH + H+ (R01542, EC 1.1.1.127). Catalysed by 2-dehydro-3-deoxy-D-gluconate 5-dehydrogenase: Mtai_v1c25690.
  O-Phospho-L-serine <=> L-Cysteine. O-Phospho-L-serine + Hydrogen sulfide <=> L-Cysteine + Orthophosphate (R07274, EC 2.5.1.47). Catalysed by cysteine synthase: Mtai_v1c13050.
  Thiamine <=> Thiamin monophosphate. ATP + Thiamine <=> ADP + Thiamin monophosphate (R02134, EC 2.7.1.89). Catalysed by thiamine kinase: Mtai_v1c20130.
  Thymidine <=> dTMP. ATP + Thymidine <=> ADP + dTMP (R01567, EC 2.7.1.21). Catalysed by thymidine kinase: Mtai_v1c16220.
  dTTP <=> dTMP. dTTP + H2O <=> dTMP + Diphosphate (R11323, EC 3.6.1.-). Catalysed by nucleoside triphosphate pyrophosphatase: Mtai_v1c21670.
  Thymidine <=> dTMP. dTMP + H2O <=> Thymidine + Orthophosphate (R01569, EC 3.1.3.5). Catalysed by 5'/3'-nucleotidase: Mtai_v1c17170, Mtai_v1c18420; 5'-nucleotidase / UDP-sugar diphosphatase: Mtai_v1c22520.
  3-Hydroxypimeloyl-CoA <=> 3-Oxopimeloyl-CoA. 3-Hydroxypimeloyl-CoA + NAD+ <=> 3-Oxopimeloyl-CoA + NADH + H+ (R05305, EC 1.1.1.35). Catalysed by 3-hydroxyacyl-CoA dehydrogenase: Mtai_v1c15030.
  3-Oxopimeloyl-CoA <=> Glutaryl-CoA. 3-Oxopimeloyl-CoA + CoA <=> Glutaryl-CoA + Acetyl-CoA (R05586, EC 2.3.1.16). Catalysed by acetyl-CoA acyltransferase: Mtai_v1c08010.
  Biotin <=> Biotinyl-5'-AMP. ATP + Biotin <=> Diphosphate + Biotinyl-5'-AMP (R01074, EC 6.3.4.15). Catalysed by BirA family transcriptional regulator, biotin operon repressor / biotin---[acetyl-CoA-carboxylase] ligase: Mtai_v1c20620.
  Biotinyl-5'-AMP <=> Holo-[carboxylase]. Biotinyl-5'-AMP + Apo-[carboxylase] <=> AMP + Holo-[carboxylase] (R05145, EC 6.3.4.15). Catalysed by BirA family transcriptional regulator, biotin operon repressor / biotin---[acetyl-CoA-carboxylase] ligase: Mtai_v1c20620.
  Allantoate <=> (S)-Ureidoglycine. Allantoate + H2O <=> (S)-Ureidoglycine + Ammonia + CO2 (R02423, EC 3.5.3.9). Catalysed by allantoate deiminase: Mtai_v1c15850.
  (S)-Ureidoglycine <=> (S)-Ureidoglycolate. (S)-Ureidoglycine + H2O <=> (S)-Ureidoglycolate + Ammonia (R05554, EC 3.5.3.26). Catalysed by (S)-ureidoglycine aminohydrolase: Mtai_v1c15870.
  (S)-Ureidoglycolate <=> Ammonia + Glyoxylate. (S)-Ureidoglycolate + H2O <=> Glyoxylate + 2 Ammonia + CO2 (R00469, EC 3.5.1.116). Catalysed by ureidoglycolate amidohydrolase: Mtai_v1c15880.
  Starch <=> Dextrin. Starch <=> Dextrin + Maltose (R02112, EC 3.2.1.133). Catalysed by cyclomaltodextrinase / maltogenic alpha-amylase / neopullulanase: Mtai_v1c01940, Mtai_v1c08920.
  Cyclomaltodextrin <=> Maltodextrin. Cyclomaltodextrin + H2O <=> Maltodextrin (R03122, EC 3.2.1.54). Catalysed by cyclomaltodextrinase / maltogenic alpha-amylase / neopullulanase: Mtai_v1c01940, Mtai_v1c08920.
  Maltodextrin <=> Maltose. Maltodextrin + H2O <=> Maltose (R11262, EC 3.2.1.133). Catalysed by cyclomaltodextrinase / maltogenic alpha-amylase / neopullulanase: Mtai_v1c01940, Mtai_v1c08920.
  Maltose <=> D-Glucose. Maltose + H2O <=> 2 D-Glucose (R00028, EC 3.2.1.20). Catalysed by alpha-glucosidase: Mtai_v1c08990, Mtai_v1c18080, Mtai_v1c25470.
  Maltose <=> D-Glucose. Amylose + n D-Glucose <=> n Maltose (R05196, EC 2.4.1.25). Catalysed by 4-alpha-glucanotransferase: Mtai_v1c18010.
  4a-Hydroxytetrahydrobiopterin <=> Dihydrobiopterin. 4a-Hydroxytetrahydrobiopterin <=> Dihydrobiopterin + H2O (R04734, EC 4.2.1.96). Catalysed by 4a-hydroxytetrahydrobiopterin dehydratase: Mtai_v1c14240.
